model_lp12 (SystemsBioinformatics/pub-data): Sulfur metabolism
Organism: Lactiplantibacillus plantarum WCFS1
4 reactions and 5 genes.

1. R00586 (L-Serine+Acetyl-CoA<=>O-Acetyl-L-serine+CoA)
   Acetyl-CoA + L-Serine <=> CoA + O-Acetyl-L-serine  (C 00001)
   Genes: lp_0254

2. R00897 (O-Acetyl-L-serine+Hydrogensulfide<=>L-Cysteine+Acetate)
   Hydrogen sulfide + O-Acetyl-L-serine <=> Acetate + L-Cysteine  (C 00001)
   Genes: lp_0256

3. R00529 (ATP+Sulfate<=>Diphosphate+Adenylylsulfate)
   Sulfate + ATP <=> Adenylyl sulfate + Diphosphate  (C 00001)
   Genes: lp_1378

4. R01288 (O-Succinyl-L-homoserine+Hydrogensulfide<=>L-Homocysteine+Succinate)
   O-Succinyl-L-homoserine + Hydrogen sulfide <=> Succinate + L-Homocysteine  (C 00001)
   Genes: lp_2634 or lp_0255